One subsystem of AGORA2 Staphylococcus epidermidis NIHLM061, a genome-scale metabolic model of Staphylococcus epidermidis NIHLM061, version 2.01: 3 reactions and 3 genes.

- 6,7-dihydrobiopterin + H+ + NADH => NAD+ + 5,6,7,8-tetrahydrobiopterin in the cytosol. 6, 7-Dihydropteridine Reductase (EC 1.5.1.34), encoded by HMPREF9990_RS03010 or HMPREF9990_RS02515.
- GTP + H2O => 7,8-dihydroneopterin 3-triphosphate(4-) + Formate + H+ in the cytosol. GTP Cyclohydrolase I (EC 3.5.4.16), encoded by 979204.3.1493_2.peg.
- 6,7-dihydrobiopterin + H+ + NADPH => NADP+ + 5,6,7,8-tetrahydrobiopterin in the cytosol. NADPH:6, 7-Dihydropteridine Oxidoreductase Ec:1.5.1.34, encoded by HMPREF9990_RS03010 or HMPREF9990_RS02515.

Subsystem: Tetrahydrobiopterin metabolism